KBase model GCF_000007625.1: Reactions with no subsystem (part 1 of 2)
Organism: Clostridium tetani E88
235 reactions and 163 genes.

1. palmitoyl-lipoteichoic acid synthesis (n=24), linked, glucose substituted, EC 2.4.1.52
   24 UDP-glucose + Palmitoyllipoteichoic acid (n=24), linked, unsubstituted <-> 24 UDP + Palmitoyllipoteichoic acid (n=24), linked, glucose substituted  (cytosol)
   Genes: CTC_RS11590

2. [Acyl-carrier-protein] acetyltransferase
   CoA + Myristoyl-ACP <-> Myristoyl-CoA + ACP  (cytosol)
   Genes: fabD

3. myristoyl-glycerol-3-phosphate O-acyltransferase, EC 2.3.1.15
   Glycerol-3-phosphate + Myristoyl-CoA -> CoA + 1-tetradecanoyl-sn-glycerol 3-phosphate  (cytosol)
   Genes: plsX

4. myristoyl-1-acylglycerol-3-phosphate O-acyltransferase, EC 2.3.1.51
   H+ + Myristoyl-CoA + 1-tetradecanoyl-sn-glycerol 3-phosphate -> CoA + 1,2-ditetradecanoyl-sn-glycerol 3-phosphate  (cytosol)
   Genes: CTC_RS01785 and CTC_RS02770

5. stearyl-ACP:[acyl-carrier-protein] transferase, EC 2.3.1.3
   CoA + H+ + Octodecanoyl-ACP <-> strcoa + ACP  (cytosol)
   Genes: fabD

6. stearoyl-1-acylglycerol-3-phosphate O-acyltransferase, EC 2.3.1.51
   H+ + strcoa + 1-octadecanoyl-sn-glycerol 3-phosphate -> CoA + 1,2-dioctadecanoyl-sn-glycerol 3-phosphate  (cytosol)
   Genes: CTC_RS01785 and CTC_RS02770

7. 13-methyl-tetra-decanoyl-ACP:[acyl-carrier-protein] transferase, EC 2.3.1.0
   CoA + 2 H+ + 13-methyl-tetra-decanoyl-ACP <-> fa3coa + ACP  (cytosol)
   Genes: fabD

8. isopentadecanoyl-glycerol-3-phosphate O-acyltransferase, EC 2.3.1.15
   Glycerol-3-phosphate + fa3coa -> CoA + 1-isopentadecanoyl-sn-glycerol 3-phosphate  (cytosol)
   Genes: plsX

9. isopentadecanoyl-1-acylglycerol-3-phosphate O-acyltransferase, EC 2.3.1.51
   fa3coa + 1-isopentadecanoyl-sn-glycerol 3-phosphate -> CoA + H+ + 1,2-diisopentadecanoyl-sn-glycerol 3-phosphate  (cytosol)
   Genes: CTC_RS01785 and CTC_RS02770

10. isopentadecanoyl-Diacylglycerol kinase, EC 2.7.1.107
   ATP + 1,2-Diisopentadecanoyl-sn-glycerol <-> ADP + 1,2-diisopentadecanoyl-sn-glycerol 3-phosphate  (cytosol)
   Genes: CTC_RS10360

11. isopentadecanoyl-phosphatidate cytidylyltransferase, EC 2.7.7.41
   CTP + 1,2-diisopentadecanoyl-sn-glycerol 3-phosphate <-> PPi + H+ + CDP-1,2-diisopentadecanoylglycerol  (cytosol)
   Genes: CTC_RS06485

12. isopentadecanoyl-CDPdiacylglycerol:sn-glycerol-3-phosphate 3-phosphatidyltransferase, EC 2.7.8.5
   Glycerol-3-phosphate + CDP-1,2-diisopentadecanoylglycerol <-> CMP + Diisopentadecanoylphosphatidylglycerophosphate  (cytosol)
   Genes: pgsA and pgsA

13. isopentadecanoyl-CDPdiacylglycerol-serine O-phosphatidyltransferase, EC 2.7.8.8
   L-Serine + CDP-1,2-diisopentadecanoylglycerol -> CMP + 2 H+ + Diisopentadecanoylphosphatidylserine  (cytosol)
   Genes: pssA and pssA

14. isopentadecanoyl-phosphatidylserine decarboxylase, EC 4.1.1.65
   2 H+ + Diisopentadecanoylphosphatidylserine <-> CO2 + Diisopentadecanoylphosphatidylethanolamine  (cytosol)
   Genes: CTC_RS00160

15. 2-methylbutanoyl-CoA:[acyl-carrier-protein] transferase, EC 2.3.1.0
   2-Methylbutyryl-CoA + ACP <-> CoA + H+ + 2-methylbutyryl-ACP  (cytosol)
   Genes: fabD

16. 4-methyl-3-oxo-hexanoyl-ACP:malonyl-[acyl-carrier-protein] C-acyltransferase (decarboxylating), EC 2.3.1.0
   Malonyl-acyl-carrierprotein- + 2-methylbutyryl-ACP -> CO2 + ACP + 4-methyl-3-oxo-hexanoyl-ACP  (cytosol)
   Genes: fabF and CTC_RS00490

17. 2-methylpropionyl-CoA:[acyl-carrier-protein] transferase, EC 2.3.1.0
   Isobutyryl-CoA + ACP <-> CoA + H+ + isobutyryl-ACP  (cytosol)
   Genes: fabD

18. 2-methylpropionyl-ACP:malonyl-[acyl-carrier-protein] C-acyltransferase (decarboxylating), EC 2.3.1.0
   Malonyl-acyl-carrierprotein- + isobutyryl-ACP -> CO2 + ACP + 4-methyl-3-oxo-pentanoyl-ACP  (cytosol)
   Genes: fabF and CTC_RS00490

19. 14-methyl-hexa-decanoyl-ACP:[acyl-carrier-protein] transferase, EC 2.3.1.0
   CoA + 2 H+ + 14-methyl-hexa-decanoyl-ACP <-> fa12coa + ACP  (cytosol)
   Genes: fabD

20. anteisoheptadecanoyl-1-acylglycerol-3-phosphate O-acyltransferase, EC 2.3.1.51
   fa12coa + 1-anteisoheptadecanoyl-sn-glycerol 3-phosphate -> CoA + H+ + 1,2-dianteisoheptadecanoyl-sn-glycerol 3-phosphate  (cytosol)
   Genes: CTC_RS01785 and CTC_RS02770

21. anteisoheptadecanoyl-Diacylglycerol kinase, EC 2.7.1.107
   ATP + 1,2-Dianteisoheptadecanoyl-sn-glycerol <-> ADP + 1,2-dianteisoheptadecanoyl-sn-glycerol 3-phosphate  (cytosol)
   Genes: CTC_RS10360

22. anteisoheptadecanoyl-phosphatidate cytidylyltransferase, EC 2.7.7.41
   CTP + 1,2-dianteisoheptadecanoyl-sn-glycerol 3-phosphate <-> PPi + H+ + CDP-1,2-dianteisoheptadecanoylglycerol  (cytosol)
   Genes: CTC_RS06485

23. anteisoheptadecanoyl-CDPdiacylglycerol-serine O-phosphatidyltransferase, EC 2.7.8.8
   L-Serine + CDP-1,2-dianteisoheptadecanoylglycerol -> CMP + 2 H+ + Dianteisoheptadecanoylphosphatidylserine  (cytosol)
   Genes: pssA and pssA

24. anteisoheptadecanoyl-phosphatidylserine decarboxylase, EC 4.1.1.65
   2 H+ + Dianteisoheptadecanoylphosphatidylserine <-> CO2 + Dianteisoheptadecanoylphosphatidylethanolamine  (cytosol)
   Genes: CTC_RS00160

25. GramPositiveBiomass auto biomass
   41.2914 ATP + 0.00793966 NAD + 0.00793966 NADP + 0.00793966 CoA + 0.00793966 FAD + 0.00793966 Pyridoxal phosphate + 0.00793966 S-Adenosyl-L-methionine + 0.261005 L-Glutamate + 0.00793966 Heme + 0.00793966 Mn2+ + 0.409331 Glycine + 0.00793966 Zn2+ + 0.267561 L-Alanine + 0.0424026 GTP + 0.323695 L-Lysine + 0.148326 L-Aspartate + 0.00793966 GSH + 0.00793966 Sulfate + 0.193398 L-Arginine + 0.0261242 CTP + 0.261005 L-Glutamine + 0.216753 L-Serine + 0.00793966 TPP + 0.00793966 Cu2+ + 0.113498 L-Methionine + 0.0282247 UTP + 0.00793966 Ca2+ + 0.0544956 L-Tryptophan + 0.176189 L-Phenylalanine + 41.257 H+ + 0.11104 L-Tyrosine + 0.056954 L-Cysteine + 0.00793966 Tetrahydrofolate + 0.00793966 Cl- + 0.34746 L-Leucine + 0.0191918 dATP + 0.00793966 Putrescine + 0.0819482 L-Histidine + 0.161028 L-Proline + 0.148326 L-Asparagine + 0.00793966 Co2+ + 0.307716 L-Valine + 0.186842 L-Threonine + 0.00793966 Calomide + 0.00793966 10-Formyltetrahydrofolate + 0.00793966 K+ + 0.00793966 Riboflavin + 0.00768749 dGTP + 0.00793966 Mg + 0.00793966 Spermidine + 0.270429 L-Isoleucine + 0.00793966 5-Methyltetrahydrofolate + 0.00768749 dCTP + 0.0191918 TTP + 0.00793966 Siroheme + 0.00180606 Bactoprenyl diphosphate + 0.00793966 Fe2+ + 0.00793966 fe3 + 0.00180606 tcam + 0.00793966 ACP + 0.00793966 2-Demethylmenaquinone 8 + 0.00793966 Menaquinone 8 + 0.00858713 phosphatidylethanolamine dioctadecanoyl + 0.00858713 Phosphatidylglycerol dioctadecanoyl + 0.00793966 Ubiquinone-8 + 0.00180606 Peptidoglycan polymer (n subunits) + 0.00180606 glycerol teichoic acid (n=45), linked, unsubstituted + 0.00180606 glycerol teichoic acid (n=45), linked, D-ala substituted + 0.00180606 glycerol teichoic acid (n=45), linked, glucose substituted + 0.00858713 Diisoheptadecanoylphosphatidylethanolamine + 0.00858713 Dianteisoheptadecanoylphosphatidylethanolamine + 0.00858713 Diisoheptadecanoylphosphatidylglycerol + 0.00858713 Dianteisoheptadecanoylphosphatidylglycerol + 0.00180606 Stearoyllipoteichoic acid (n=24), linked, unsubstituted + 0.00180606 Isoheptadecanoyllipoteichoic acid (n=24), linked, unsubstituted + 0.00180606 Anteisoheptadecanoyllipoteichoic acid (n=24), linked, unsubstituted + 0.00180606 Stearoyllipoteichoic acid (n=24), linked, glucose substituted + 0.00180606 Isoheptadecanoyllipoteichoic acid (n=24), linked, glucose substituted + 0.00180606 Anteisoheptadecanoyllipoteichoic acid (n=24), linked, glucose substituted + 0.00180606 Stearoyllipoteichoic acid (n=24), linked, N-acetyl-D-glucosamine + 0.00180606 Isoheptadecanoyllipoteichoic acid (n=24), linked, N-acetyl-D-glucosamine + 0.00180606 Anteisoheptadecanoyllipoteichoic acid (n=24), linked, N-acetyl-D-glucosamine + 0.00180606 Stearoyllipoteichoic acid (n=24), linked, D-alanine substituted + 0.00180606 Isoheptadecanoyllipoteichoic acid (n=24), linked, D-alanine substituted + 0.00180606 Anteisoheptadecanoyllipoteichoic acid (n=24), linked, D-alanine substituted + 0.00858713 Stearoylcardiolipin (B. subtilis) + 0.00858713 Isoheptadecanoylcardiolipin (B. subtilis) + 0.00858713 Anteisoheptadecanoylcardiolipin (B. subtilis) + Protein biosynthesis + DNA replication + RNA transcription -> 45.354 H2O + 41.257 ADP + 41.2491 Phosphate + 0.184905 PPi + 0.00793966 Dimethylbenzimidazole + 0.00793966 Cobinamide + Biomass + 0.00793966 apo-ACP + 0.00722423 Peptidoglycan polymer (n-1 subunits)  (cytosol)

26. Peptidoglycan subunit synthesis
   Undecaprenyl-diphospho-N-acetylmuramoyl--N-acetylglucosamine-L-ala-D-glu-meso-2-6-diaminopimeloyl-D-ala-D-ala + Peptidoglycan polymer (n-1 subunits) <-> Bactoprenyl diphosphate + Peptidoglycan polymer (n subunits)  (cytosol)
   Genes: CTC_RS11520

27. Teichoic acid (glucose substituted) export, EC 3.6.3.40
   Prenol-45n teichoic acid-glucose substituted + Peptidoglycan polymer (n-1 subunits) -> H+ + Undecaprenylphosphate + glycerol teichoic acid (n=45), linked, glucose substituted  (cytosol)

28. Teichoic acid (unsubstituted) export, EC 3.6.3.40
   Prenol-45n teichoic acid + Peptidoglycan polymer (n-1 subunits) -> H+ + Undecaprenylphosphate + glycerol teichoic acid (n=45), linked, unsubstituted  (cytosol)

29. Teichoic acid (D-alanine substituted) export, EC 3.6.3.40
   Prenol-45n teichoic acid-alanine substituted + Peptidoglycan polymer (n-1 subunits) -> H+ + Undecaprenylphosphate + glycerol teichoic acid (n=45), linked, D-ala substituted  (cytosol)

30. anteisoheptadecanoyl-CDPdiacylglycerol:sn-glycerol-3-phosphate 3-phosphatidyltransferase, EC 2.7.8.5
   Glycerol-3-phosphate + CDP-1,2-dianteisoheptadecanoylglycerol <-> CMP + Dianteisoheptadecanoylphosphatidylglycerophosphate  (cytosol)
   Genes: pgsA and pgsA

31. anteisoheptadecanoyl-Phosphatidylglycerophosphate phosphohydrolase, EC 3.1.3.27
   H2O + Dianteisoheptadecanoylphosphatidylglycerophosphate -> Phosphate + H+ + Dianteisoheptadecanoylphosphatidylglycerol  (cytosol)

32. anteisoheptadecanoyl-cardiolipin synthase
   2 Dianteisoheptadecanoylphosphatidylglycerol <-> Glycerol + Anteisoheptadecanoylcardiolipin (B. subtilis)  (cytosol)
   Genes: cls

33. stearoyl-cardiolipin synthase
   2 Phosphatidylglycerol dioctadecanoyl <-> Glycerol + Stearoylcardiolipin (B. subtilis)  (cytosol)
   Genes: cls

34. isoheptadecanoyl-cardiolipin synthase
   2 Diisoheptadecanoylphosphatidylglycerol <-> Glycerol + Isoheptadecanoylcardiolipin (B. subtilis)  (cytosol)
   Genes: cls

35. myristoyl-cardiolipin synthase
   2 Phosphatidylglycerol ditetradecanoyl <-> Glycerol + Myristoylcardiolipin (B. subtilis)  (cytosol)
   Genes: cls

36. isohexadecanoyl-cardiolipin synthase
   2 Diisohexadecanoylphosphatidylglycerol <-> Glycerol + Isohexadecanoylcardiolipin (B. subtilis)  (cytosol)
   Genes: cls

37. isopentadecanoyl-cardiolipin synthase
   2 Diisopentadecanoylphosphatidylglycerol <-> Glycerol + Isopentadecanoylcardiolipin (B. subtilis)  (cytosol)
   Genes: cls

38. palmitoyl-cardiolipin synthase
   2 Phosphatidylglycerol dihexadecanoyl <-> Glycerol + Palmitoylcardiolipin (B. subtilis)  (cytosol)
   Genes: cls

39. isotetradecanoyl-cardiolipin synthase
   2 Diisotetradecanoylphosphatidylglycerol <-> Glycerol + Isotetradecanoylcardiolipin (B. subtilis)  (cytosol)
   Genes: cls

40. anteisopentadecanoyl-cardiolipin synthase
   2 Dianteisopentadecanoylphosphatidylglycerol <-> Glycerol + Anteisopentadecanoylcardiolipin (B. subtilis)  (cytosol)
   Genes: cls

41. anteisoheptadecanoyl-glycerol-3-phosphate O-acyltransferase, EC 2.3.1.15
   Glycerol-3-phosphate + fa12coa -> CoA + 1-anteisoheptadecanoyl-sn-glycerol 3-phosphate  (cytosol)
   Genes: plsX

42. 12-methyl-tetra-decanoyl-ACP:[acyl-carrier-protein] transferase, EC 2.3.1.0
   CoA + 2 H+ + 12-methyl-tetra-decanoyl-ACP <-> fa4coa + ACP  (cytosol)
   Genes: fabD

43. anteisopentadecanoyl-glycerol-3-phosphate O-acyltransferase, EC 2.3.1.15
   Glycerol-3-phosphate + fa4coa -> CoA + 1-anteisopentadecanoyl-sn-glycerol 3-phosphate  (cytosol)
   Genes: plsX

44. anteisopentadecanoyl-1-acylglycerol-3-phosphate O-acyltransferase, EC 2.3.1.51
   fa4coa + 1-anteisopentadecanoyl-sn-glycerol 3-phosphate -> CoA + H+ + 1,2-dianteisopentadecanoyl-sn-glycerol 3-phosphate  (cytosol)
   Genes: CTC_RS01785 and CTC_RS02770

45. anteisopentadecanoyl-phosphatidate cytidylyltransferase, EC 2.7.7.41
   CTP + 1,2-dianteisopentadecanoyl-sn-glycerol 3-phosphate <-> PPi + H+ + CDP-1,2-dianteisopentadecanoylglycerol  (cytosol)
   Genes: CTC_RS06485

46. anteisopentadecanoyl-CDPdiacylglycerol-serine O-phosphatidyltransferase, EC 2.7.8.8
   L-Serine + CDP-1,2-dianteisopentadecanoylglycerol -> CMP + 2 H+ + Dianteisopentadecanoylphosphatidylserine  (cytosol)
   Genes: pssA and pssA

47. anteisopentadecanoyl-phosphatidylserine decarboxylase, EC 4.1.1.65
   2 H+ + Dianteisopentadecanoylphosphatidylserine <-> CO2 + Dianteisopentadecanoylphosphatidylethanolamine  (cytosol)
   Genes: CTC_RS00160

48. anteisopentadecanoyl-CDPdiacylglycerol:sn-glycerol-3-phosphate 3-phosphatidyltransferase, EC 2.7.8.5
   Glycerol-3-phosphate + CDP-1,2-dianteisopentadecanoylglycerol <-> CMP + Dianteisopentadecanoylphosphatidylglycerophosphate  (cytosol)
   Genes: pgsA and pgsA

49. anteisopentadecanoyl-Diacylglycerol kinase, EC 2.7.1.107
   ATP + 1,2-Dianteisopentadecanoyl-sn-glycerol <-> ADP + 1,2-dianteisopentadecanoyl-sn-glycerol 3-phosphate  (cytosol)
   Genes: CTC_RS10360

50. 12-methyl-tridecanoyl-ACP:[acyl-carrier-protein] transferase, EC 2.3.1.0
   CoA + 2 H+ + 12-methyl-tridecanoyl-ACP <-> fa1coa + ACP  (cytosol)
   Genes: fabD

51. isotetradecanoyl-1-acylglycerol-3-phosphate O-acyltransferase, EC 2.3.1.51
   fa1coa + 1-isotetradecanoyl-sn-glycerol 3-phosphate -> CoA + H+ + 1,2-diisotetradecanoyl-sn-glycerol 3-phosphate  (cytosol)
   Genes: CTC_RS01785 and CTC_RS02770

52. isotetradecanoyl-phosphatidate cytidylyltransferase, EC 2.7.7.41
   CTP + 1,2-diisotetradecanoyl-sn-glycerol 3-phosphate <-> PPi + H+ + CDP-1,2-diisotetradecanoylglycerol  (cytosol)
   Genes: CTC_RS06485

53. isotetradecanoyl-CDPdiacylglycerol-serine O-phosphatidyltransferase, EC 2.7.8.8
   L-Serine + CDP-1,2-diisotetradecanoylglycerol -> CMP + 2 H+ + Diisotetradecanoylphosphatidylserine  (cytosol)
   Genes: pssA and pssA

54. isotetradecanoyl-phosphatidylserine decarboxylase, EC 4.1.1.65
   2 H+ + Diisotetradecanoylphosphatidylserine <-> CO2 + Diisotetradecanoylphosphatidylethanolamine  (cytosol)
   Genes: CTC_RS00160

55. isotetradecanoyl-CDPdiacylglycerol:sn-glycerol-3-phosphate 3-phosphatidyltransferase, EC 2.7.8.5
   Glycerol-3-phosphate + CDP-1,2-diisotetradecanoylglycerol <-> CMP + Diisotetradecanoylphosphatidylglycerophosphate  (cytosol)
   Genes: pgsA and pgsA

56. isotetradecanoyl-Diacylglycerol kinase, EC 2.7.1.107
   ATP + 1,2-Diisotetradecanoyl-sn-glycerol <-> ADP + 1,2-diisotetradecanoyl-sn-glycerol 3-phosphate  (cytosol)
   Genes: CTC_RS10360

57. isotetradecanoyl-glycerol-3-phosphate O-acyltransferase, EC 2.3.1.15
   Glycerol-3-phosphate + fa1coa -> CoA + 1-isotetradecanoyl-sn-glycerol 3-phosphate  (cytosol)
   Genes: plsX

58. 15-methyl-hexa-decanoyl-ACP:[acyl-carrier-protein] transferase, EC 2.3.1.0
   CoA + 2 H+ + 15-methyl-hexa-decanoyl-ACP <-> fa11coa + ACP  (cytosol)
   Genes: fabD

59. isoheptadecanoyl-glycerol-3-phosphate O-acyltransferase, EC 2.3.1.15
   Glycerol-3-phosphate + fa11coa -> CoA + 1-isoheptadecanoyl-sn-glycerol 3-phosphate  (cytosol)
   Genes: plsX

60. isoheptadecanoyl-1-acylglycerol-3-phosphate O-acyltransferase, EC 2.3.1.51
   fa11coa + 1-isoheptadecanoyl-sn-glycerol 3-phosphate -> CoA + H+ + 1,2-diisoheptadecanoyl-sn-glycerol 3-phosphate  (cytosol)
   Genes: CTC_RS01785 and CTC_RS02770

61. isoheptadecanoyl-Diacylglycerol kinase, EC 2.7.1.107
   ATP + 1,2-Diisoheptadecanoyl-sn-glycerol <-> ADP + 1,2-diisoheptadecanoyl-sn-glycerol 3-phosphate  (cytosol)
   Genes: CTC_RS10360

62. isoheptadecanoyl-phosphatidate cytidylyltransferase, EC 2.7.7.41
   CTP + 1,2-diisoheptadecanoyl-sn-glycerol 3-phosphate <-> PPi + H+ + CDP-1,2-diisoheptadecanoylglycerol  (cytosol)
   Genes: CTC_RS06485

63. isoheptadecanoyl-CDPdiacylglycerol-serine O-phosphatidyltransferase, EC 2.7.8.8
   L-Serine + CDP-1,2-diisoheptadecanoylglycerol -> CMP + 2 H+ + Diisoheptadecanoylphosphatidylserine  (cytosol)
   Genes: pssA and pssA

64. isoheptadecanoyl-phosphatidylserine decarboxylase, EC 4.1.1.65
   2 H+ + Diisoheptadecanoylphosphatidylserine <-> CO2 + Diisoheptadecanoylphosphatidylethanolamine  (cytosol)
   Genes: CTC_RS00160

65. isoheptadecanoyl-CDPdiacylglycerol:sn-glycerol-3-phosphate 3-phosphatidyltransferase, EC 2.7.8.5
   Glycerol-3-phosphate + CDP-1,2-diisoheptadecanoylglycerol <-> CMP + Diisoheptadecanoylphosphatidylglycerophosphate  (cytosol)
   Genes: pgsA and pgsA

66. isoheptadecanoyl-Phosphatidylglycerophosphate phosphohydrolase, EC 3.1.3.27
   H2O + Diisoheptadecanoylphosphatidylglycerophosphate -> Phosphate + H+ + Diisoheptadecanoylphosphatidylglycerol  (cytosol)

67. 14-methyl-pentadecanoyl-ACP:[acyl-carrier-protein] transferase, EC 2.3.1.0
   CoA + 2 H+ + 14-methyl-pentadecanoyl-ACP <-> fa6coa + ACP  (cytosol)
   Genes: fabD

68. isohexadecanoyl-1-acylglycerol-3-phosphate O-acyltransferase, EC 2.3.1.51
   fa6coa + 1-isohexadecanoyl-sn-glycerol 3-phosphate -> CoA + H+ + 1,2-diisohexadecanoyl-sn-glycerol 3-phosphate  (cytosol)
   Genes: CTC_RS01785 and CTC_RS02770

69. isohexadecanoyl-phosphatidate cytidylyltransferase, EC 2.7.7.41
   CTP + 1,2-diisohexadecanoyl-sn-glycerol 3-phosphate <-> PPi + H+ + CDP-1,2-diisohexadecanoylglycerol  (cytosol)
   Genes: CTC_RS06485

70. isohexadecanoyl-CDPdiacylglycerol-serine O-phosphatidyltransferase, EC 2.7.8.8
   L-Serine + CDP-1,2-diisohexadecanoylglycerol -> CMP + 2 H+ + Diisohexadecanoylphosphatidylserine  (cytosol)
   Genes: pssA and pssA

71. isohexadecanoyl-phosphatidylserine decarboxylase, EC 4.1.1.65
   2 H+ + Diisohexadecanoylphosphatidylserine <-> CO2 + Diisohexadecanoylphosphatidylethanolamine  (cytosol)
   Genes: CTC_RS00160

72. isohexadecanoyl-CDPdiacylglycerol:sn-glycerol-3-phosphate 3-phosphatidyltransferase, EC 2.7.8.5
   Glycerol-3-phosphate + CDP-1,2-diisohexadecanoylglycerol <-> CMP + Diisohexadecanoylphosphatidylglycerophosphate  (cytosol)
   Genes: pgsA and pgsA

73. isohexadecanoyl-Diacylglycerol kinase, EC 2.7.1.107
   ATP + 1,2-Diisohexadecanoyl-sn-glycerol <-> ADP + 1,2-diisohexadecanoyl-sn-glycerol 3-phosphate  (cytosol)
   Genes: CTC_RS10360

74. isohexadecanoyl-glycerol-3-phosphate O-acyltransferase, EC 2.3.1.15
   Glycerol-3-phosphate + fa6coa -> CoA + 1-isohexadecanoyl-sn-glycerol 3-phosphate  (cytosol)
   Genes: plsX

75. 3-methylbutanoyl-CoA:[acyl-carrier-protein] transferase, EC 2.3.1.0
   Isovaleryl-CoA + ACP <-> CoA + H+ + isovaleryl-ACP  (cytosol)
   Genes: fabD

76. 3-methylbutanoyl-ACP:malonyl-[acyl-carrier-protein] C-acyltransferase (decarboxylating), EC 2.3.1.0
   Malonyl-acyl-carrierprotein- + isovaleryl-ACP -> CO2 + ACP + 5-methyl-3-oxo-hexanoyl-ACP  (cytosol)
   Genes: fabF and CTC_RS00490

77. 5-methyl-3-oxo-hexanoyl-ACP:NADP+ oxidoreductase, EC 1.1.1.0
   NADPH + H+ + 5-methyl-3-oxo-hexanoyl-ACP <-> NADP + 5-methyl-3-hydroxy-hexanoyl-ACP  (cytosol)
   Genes: ymfI and fabG

78. 5-methyl-3-hydroxy-hexanoyl-ACP hydro-lyase, EC 4.2.1.0
   5-methyl-3-hydroxy-hexanoyl-ACP -> H2O + 5-methyl-trans-hex-2-enoyl-ACP  (cytosol)

79. 5-methyl-trans-hex-2-enoyl-ACP:NAD+ oxidoreductase (A-specific), EC 1.3.1.0
   NADH + H+ + 5-methyl-trans-hex-2-enoyl-ACP -> NAD + 5-methyl-hexanoyl-ACP  (cytosol)

80. 5-methyl-hexanoyl-ACP:malonyl-[acyl-carrier-protein] C-acyltransferase (decarboxylating), EC 2.3.1.0
   Malonyl-acyl-carrierprotein- + 5-methyl-hexanoyl-ACP -> CO2 + ACP + 7-methyl-3-oxo-octanoyl-ACP  (cytosol)
   Genes: fabF and CTC_RS00490

81. 7-methyl-3-oxo-octanoyl-ACP:NADP+ oxidoreductase, EC 1.1.1.0
   NADPH + H+ + 7-methyl-3-oxo-octanoyl-ACP <-> NADP + 7-methyl-3-hydroxy-octanoyl-ACP  (cytosol)
   Genes: ymfI and fabG

82. 7-methyl-3-hydroxy-octanoyl-ACP hydro-lyase, EC 4.2.1.0
   7-methyl-3-hydroxy-octanoyl-ACP -> H2O + 7-methyl-trans-oct-2-enoyl-ACP  (cytosol)

83. 7-methyl-trans-oct-2-enoyl-ACP:NAD+ oxidoreductase (A-specific), EC 1.3.1.0
   NADH + H+ + 7-methyl-trans-oct-2-enoyl-ACP -> NAD + 7-methyl-octanoyl-ACP  (cytosol)

84. 7-methyl-octanoyl-ACP:malonyl-[acyl-carrier-protein] C-acyltransferase (decarboxylating), EC 2.3.1.0
   Malonyl-acyl-carrierprotein- + 7-methyl-octanoyl-ACP -> CO2 + ACP + 9-methyl-3-oxo-decanoyl-ACP  (cytosol)
   Genes: fabF and CTC_RS00490

85. 9-methyl-3-oxo-decanoyl-ACP:NADP+ oxidoreductase, EC 1.1.1.0
   NADPH + H+ + 9-methyl-3-oxo-decanoyl-ACP <-> NADP + 9-methyl-3-hydroxy-decanoyl-ACP  (cytosol)
   Genes: ymfI and fabG

86. 9-methyl-3-hydroxy-decanoyl-ACP hydro-lyase, EC 4.2.1.0
   9-methyl-3-hydroxy-decanoyl-ACP -> H2O + 9-methyl-trans-dec-2-enoyl-ACP  (cytosol)

87. 9-methyl-trans-dec-2-enoyl-ACP:NAD+ oxidoreductase (A-specific), EC 1.3.1.0
   NADH + H+ + 9-methyl-trans-dec-2-enoyl-ACP -> NAD + 9-methyl-decanoyl-ACP  (cytosol)

88. 9-methyl-decanoyl-ACP:malonyl-[acyl-carrier-protein] C-acyltransferase (decarboxylating), EC 2.3.1.0
   Malonyl-acyl-carrierprotein- + 9-methyl-decanoyl-ACP -> CO2 + ACP + 11-methyl-3-oxo-dodecanoyl-ACP  (cytosol)
   Genes: fabF and CTC_RS00490

89. 11-methyl-3-oxo-dodecanoyl-ACP:NADP+ oxidoreductase, EC 1.1.1.0
   NADPH + H+ + 11-methyl-3-oxo-dodecanoyl-ACP <-> NADP + 11-methyl-3-hydroxy-dodecanoyl-ACP  (cytosol)
   Genes: ymfI and fabG

90. 11-methyl-3-hydroxy-dodecanoyl-ACP hydro-lyase, EC 4.2.1.0
   11-methyl-3-hydroxy-dodecanoyl-ACP -> H2O + 11-methyl-trans-dodec-2-enoyl-ACP  (cytosol)

91. 11-methyl-trans-dodec-2-enoyl-ACP:NAD+ oxidoreductase (A-specific), EC 1.3.1.0
   NADH + H+ + 11-methyl-trans-dodec-2-enoyl-ACP -> NAD + 11-methyl-dodecanoyl-ACP  (cytosol)

92. 11-methyl-dodecanoyl-ACP:malonyl-[acyl-carrier-protein] C-acyltransferase (decarboxylating), EC 2.3.1.0
   Malonyl-acyl-carrierprotein- + 11-methyl-dodecanoyl-ACP -> CO2 + ACP + 13-methyl-3-oxo-tetra-decanoyl-ACP  (cytosol)
   Genes: fabF and CTC_RS00490

93. 13-methyl-3-oxo-tetra-decanoyl-ACP:NADP+ oxidoreductase, EC 1.1.1.0
   NADPH + H+ + 13-methyl-3-oxo-tetra-decanoyl-ACP <-> NADP + 13-methyl-3-hydroxy-tetra-decanoyl-ACP  (cytosol)
   Genes: ymfI and fabG

94. 13-methyl-3-hydroxy-tetra-decanoyl-ACP hydro-lyase, EC 4.2.1.0
   13-methyl-3-hydroxy-tetra-decanoyl-ACP -> H2O + 13-methyl-trans-tetra-dec-2-enoyl-ACP  (cytosol)

95. 13-methyl-trans-tetra-dec-2-enoyl-ACP:NAD+ oxidoreductase (A-specific), EC 1.3.1.0
   NADH + H+ + 13-methyl-trans-tetra-dec-2-enoyl-ACP -> NAD + 13-methyl-tetra-decanoyl-ACP  (cytosol)

96. 13-methyl-tetra-decanoyl-ACP:malonyl-[acyl-carrier-protein] C-acyltransferase (decarboxylating), EC 2.3.1.0
   Malonyl-acyl-carrierprotein- + 13-methyl-tetra-decanoyl-ACP -> CO2 + ACP + 15-methyl-3-oxo-hexa-decanoyl-ACP  (cytosol)
   Genes: fabF and CTC_RS00490

97. 15-methyl-3-oxo-hexa-decanoyl-ACP:NADP+ oxidoreductase, EC 1.1.1.0
   NADPH + H+ + 15-methyl-3-oxo-hexa-decanoyl-ACP <-> NADP + 15-methyl-3-hydroxy-hexa-decanoyl-ACP  (cytosol)
   Genes: ymfI and fabG

98. 15-methyl-3-hydroxy-hexa-decanoyl-ACP hydro-lyase, EC 4.2.1.0
   15-methyl-3-hydroxy-hexa-decanoyl-ACP -> H2O + 15-methyl-trans-hexa-dec-2-enoyl-ACP  (cytosol)

99. 15-methyl-trans-hexa-dec-2-enoyl-ACP:NAD+ oxidoreductase (A-specific), EC 1.3.1.0
   NADH + H+ + 15-methyl-trans-hexa-dec-2-enoyl-ACP -> NAD + 15-methyl-hexa-decanoyl-ACP  (cytosol)

100. 4-methyl-3-oxo-pentanoyl-ACP:NADP+ oxidoreductase, EC 1.1.1.0
   NADPH + H+ + 4-methyl-3-oxo-pentanoyl-ACP <-> NADP + 4-methyl-3-hydroxy-pentanoyl-ACP  (cytosol)
   Genes: ymfI and fabG

101. 4-methyl-3-oxo-hexanoyl-ACP:NADP+ oxidoreductase, EC 1.1.1.0
   NADPH + H+ + 4-methyl-3-oxo-hexanoyl-ACP <-> NADP + 4-methyl-3-hydroxy-hexanoyl-ACP  (cytosol)
   Genes: ymfI and fabG

102. 4-methyl-3-hydroxy-hexanoyl-ACP hydro-lyase, EC 4.2.1.0
   4-methyl-3-hydroxy-hexanoyl-ACP -> H2O + 4-methyl-trans-hex-2-enoyl-ACP  (cytosol)

103. 4-methyl-trans-hex-2-enoyl-ACP:NAD+ oxidoreductase (A-specific), EC 1.3.1.0
   NADH + H+ + 4-methyl-trans-hex-2-enoyl-ACP -> NAD + 4-methyl-hexanoyl-ACP  (cytosol)

104. 4-methyl-hexanoyl-ACP:malonyl-[acyl-carrier-protein] C-acyltransferase (decarboxylating), EC 2.3.1.0
   Malonyl-acyl-carrierprotein- + 4-methyl-hexanoyl-ACP -> CO2 + ACP + 6-methyl-3-oxo-octanoyl-ACP  (cytosol)
   Genes: fabF and CTC_RS00490

105. 6-methyl-3-oxo-octanoyl-ACP:NADP+ oxidoreductase, EC 1.1.1.0
   NADPH + H+ + 6-methyl-3-oxo-octanoyl-ACP <-> NADP + 6-methyl-3-hydroxy-octanoyl-ACP  (cytosol)
   Genes: ymfI and fabG

106. 6-methyl-3-hydroxy-octanoyl-ACP hydro-lyase, EC 4.2.1.0
   6-methyl-3-hydroxy-octanoyl-ACP -> H2O + 6-methyl-trans-oct-2-enoyl-ACP  (cytosol)

107. 6-methyl-trans-oct-2-enoyl-ACP:NAD+ oxidoreductase (A-specific), EC 1.3.1.0
   NADH + H+ + 6-methyl-trans-oct-2-enoyl-ACP -> NAD + 6-methyl-octanoyl-ACP  (cytosol)

108. 6-methyl-octanoyl-ACP:malonyl-[acyl-carrier-protein] C-acyltransferase (decarboxylating), EC 2.3.1.0
   Malonyl-acyl-carrierprotein- + 6-methyl-octanoyl-ACP -> CO2 + ACP + 8-methyl-3-oxo-decanoyl-ACP  (cytosol)
   Genes: fabF and CTC_RS00490

109. 8-methyl-3-oxo-decanoyl-ACP:NADP+ oxidoreductase, EC 1.1.1.0
   NADPH + H+ + 8-methyl-3-oxo-decanoyl-ACP <-> NADP + 8-methyl-3-hydroxy-decanoyl-ACP  (cytosol)
   Genes: ymfI and fabG

110. 8-methyl-3-hydroxy-decanoyl-ACP hydro-lyase, EC 4.2.1.0
   8-methyl-3-hydroxy-decanoyl-ACP -> H2O + 8-methyl-trans-dec-2-enoyl-ACP  (cytosol)

111. 8-methyl-trans-dec-2-enoyl-ACP:NAD+ oxidoreductase (A-specific), EC 1.3.1.0
   NADH + H+ + 8-methyl-trans-dec-2-enoyl-ACP -> NAD + 8-methyl-decanoyl-ACP  (cytosol)

112. 8-methyl-decanoyl-ACP:malonyl-[acyl-carrier-protein] C-acyltransferase (decarboxylating), EC 2.3.1.0
   Malonyl-acyl-carrierprotein- + 8-methyl-decanoyl-ACP -> CO2 + ACP + 10-methyl-3-oxo-dodecanoyl-ACP  (cytosol)
   Genes: fabF and CTC_RS00490